One subsystem of 2702.524 (emmamglass/bacterialvaginosis_interactions), a genome-scale metabolic model of Gardnerella vaginalis: 3 reactions and 4 genes.
The model file names no subsystems; reactions are grouped by the subsystem or pathway that their identifiers have in BiGG, VMH, KEGG or MetaCyc, so a group may be only a fragment of its pathway.
Identifiers like gvg:HMPREF0421_20475 are KEGG genes, often of other species, which seem to stand in for this genome's matching genes.

1. UDP-N-acetylmuramate:L-alanine ligase (ADP-forming), EC 6.3.2.8
   ATP + L-Alanine + UDP-MurNAc → ADP + Phosphate + H+ + UDP-N-acetylmuramoyl-L-alanine  (cytosol)
   Genes: gvg:HMPREF0421_20475

2. UDP-N-acetylmuramoyl-L-alanine:D-glutamate ligase(ADP-forming), EC 6.3.2.9
   UDP-N-acetylmuramoyl-L-alanine + D-Glutamate + ATP → UDP-N-acetylmuramoyl-L-alanyl-D-glutamate + ADP + Phosphate + H+  (cytosol)
   Genes: gvh:HMPREF9231_1085 or bsca:BBSC_1826

3. Glutamate Racemase, EC 5.1.1.3
   L-Glutamate ⇌ D-Glutamate  (cytosol)
   Genes: gvg:HMPREF0421_20490

Subsystem: D-Glutamine and D-glutamate metabolism